iJDZ836_nc12v7 (ModelSEED/ModelSEEDDatabase): Reactions with no subsystem (part 4 of 5)
Organism: Neurospora crassa OR74A
1097 reactions and 309 genes.

reaction | equation | compartment | EC | gene rule | PMID
TRANS-RXN2T-6-L2R[CCO-PM-FUNGI]: TRANS-RXN2T-6 | adenine [extracellular space] -> adenine [cytosol] | several | - | NCU07578 or NCU00316 | -
TRANS-RXN2T-12-L2R[CCO-PM-FUNGI]: TRANS-RXN2T-12 | nitrite [extracellular space] -> nitrite [cytosol] | several | - | NCU00758 | -
RXN2T-442-L2R: RXN2T-442 | nitrite + 3 NADPH + 5 H+ -> ammonium + 3 NADP+ + 2 H2O | cytosol | 1.7.1.4 | nit-6 [NCU04720] | -
RXN2T-443-L2R: RXN2T-443 | nitrite + 3 NADH + 5 H+ -> ammonium + 3 NAD+ + 2 H2O | cytosol | 1.7.1.4 | nit-6 [NCU04720] | -
RXN2T-444-R2L: RXN2T-444 | nitrite + 3 NADPH + 4 H+ -> ammonium hydroxide + 3 NADP+ + H2O | cytosol | 1.7.1.4 | nit-6 [NCU04720] | -
RXN-8888-L2R: RXN-8888 | ammonium hydroxide -> ammonia + H2O | cytosol | - | none (spontaneous) | -
RXN2T-445-R2L: RXN2T-445 | nitrite + 3 NADH + 4 H+ -> ammonium hydroxide + 3 NAD+ + H2O | cytosol | 1.7.1.4 | nit-6 [NCU04720] | -
TRANS-RXN2T-32-L2R[CCO-PM-FUNGI]: TRANS-RXN2T-32 | GTP [extracellular space] -> GTP [cytosol] | several | - | NCU01911 | -
TRANS-RXN2T-33-L2R[CCO-PM-FUNGI]: TRANS-RXN2T-33 | GDP [extracellular space] -> GDP [cytosol] | several | - | NCU01911 | -
TRANS-RXN2T-40-L2R[CCO-PM-FUNGI]: TRANS-RXN2T-40 | Fe3+ [extracellular space] -> Fe3+ [cytosol] | several | - | NCU02879 or NCU07564 or NCU06132 | -
TRANS-RXN2T-48-L2R[CCO-PM-FUNGI]: TRANS-RXN2T-48 | chloride [extracellular space] -> chloride [cytosol] | several | - | NCU06624 or NCU06444 or NCU03784 | -
TRANS-RXN2T-71-L2R[CCO-PM-FUNGI]: TRANS-RXN2T-71 | nitrate [extracellular space] -> nitrate [cytosol] | several | - | nit-10 [NCU07205] | -
TRANS-RXN2T-81-L2R[CCO-PM-FUNGI]: TRANS-RXN2T-81 | phosphate [extracellular space] -> phosphate [cytosol] | several | - | pho-5 [NCU08325] or NCU08743 | -
TRANS-RXN2T-86-L2R[CCO-PM-FUNGI]: TRANS-RXN2T-86 | guanine [extracellular space] -> guanine [cytosol] | several | - | NCU09758 | -
TRANS-RXN2T-236-L2R[CCO-EXTRACELLULAR]: TRANS-RXN2T-236 | H+ [extracellular space] -> H+ [cytosol] | several | - | NCU00227 (can also be spontaneous) | -
TRANS-RXN2T-236-L2R[CCO-MIT]: TRANS-RXN2T-236 | H+ [cytosol] -> H+ [mitochondrial lumen] | several | - | NCU00227 (can also be spontaneous) | -
ACETYL-COA-HYDROLASE-RXN-L2R[CCO-MIT]: ACETYL-COA-HYDROLASE-RXN | acetyl-CoA + H2O -> acetate + coenzyme A + H+ | mitochondrial lumen | 3.1.2.1 | acu-8 [NCU09770] | -
TRANS-RXN2T-218-L2R[CCO-GLYOXYSOME]: TRANS-RXN2T-218 | H2O [glyoxysome] -> H2O [cytosol] | several | - | NCU08052 (can also be spontaneous) | -
TRANS-RXN2T-218-R2L[CCO-GLYOXYSOME]: TRANS-RXN2T-218 | H2O [cytosol] -> H2O [glyoxysome] | several | - | NCU08052 (can also be spontaneous) | -
TRANS-RXN2T-220-R2L[CCO-MIT]: TRANS-RXN2T-220 | coenzyme A [cytosol] -> coenzyme A [mitochondrial lumen] | several | - | NCU08326 | -
TRANS-RXN2T-223-L2R[CCO-GLYOXYSOME]: TRANS-RXN2T-223 | NAD+ [glyoxysome] -> NAD+ [cytosol] | several | - | NCU08941 | -
TRANS-RXN2T-223-R2L[CCO-GLYOXYSOME]: TRANS-RXN2T-223 | NAD+ [cytosol] -> NAD+ [glyoxysome] | several | - | NCU08941 | -
TRANS-RXN2T-225-L2R[CCO-GLYOXYSOME]: TRANS-RXN2T-225 | ADP [glyoxysome] + ATP [cytosol] + H+ [glyoxysome] -> ADP [cytosol] + ATP [glyoxysome] + H+ [cytosol] | several | - | aac [NCU09477] | -
TRANS-RXN2T-231-L2R[CCO-MIT]: TRANS-RXN2T-231 | oxygen [cytosol] -> oxygen [mitochondrial lumen] | several | - | none (spontaneous) | -
TRANS-RXN2T-231-R2L[CCO-MIT]: TRANS-RXN2T-231 | oxygen [mitochondrial lumen] -> oxygen [cytosol] | several | - | none (spontaneous) | -
TRANS-RXN2T-157-L2R[CCO-GLYOXYSOME]: TRANS-RXN2T-157 | phosphate [glyoxysome] -> phosphate [cytosol] | several | - | NCU07465 or NCU05390 | -
TRANS-RXN2T-231-L2R[CCO-GLYOXYSOME]: TRANS-RXN2T-231 | oxygen [cytosol] -> oxygen [glyoxysome] | several | - | none (spontaneous) | -
TRANS-RXN2T-231-R2L[CCO-GLYOXYSOME]: TRANS-RXN2T-231 | oxygen [glyoxysome] -> oxygen [cytosol] | several | - | none (spontaneous) | -
TRANS-RXN2T-232-L2R[CCO-GLYOXYSOME]: TRANS-RXN2T-232 | CO2 [glyoxysome] -> CO2 [cytosol] | several | - | none (spontaneous) | -
TRANS-RXN2T-232-R2L[CCO-GLYOXYSOME]: TRANS-RXN2T-232 | CO2 [cytosol] -> CO2 [glyoxysome] | several | - | none (spontaneous) | -
TRANS-RXN2T-237-L2R[CCO-GLYOXYSOME]: TRANS-RXN2T-237 | FAD [cytosol] -> FAD [glyoxysome] | several | - | - | -
TRANS-RXN2T-240-L2R[CCO-GLYOXYSOME]: TRANS-RXN2T-240 | NADH [glyoxysome] -> NADH [cytosol] | several | - | - | -
TRANS-RXN2T-240-R2L[CCO-GLYOXYSOME]: TRANS-RXN2T-240 | NADH [cytosol] -> NADH [glyoxysome] | several | - | - | -
TRANS-RXN2T-241-L2R[CCO-GLYOXYSOME]: TRANS-RXN2T-241 | diphosphate [glyoxysome] -> diphosphate [cytosol] | several | - | - | -
TRANS-RXN2T-241-R2L[CCO-GLYOXYSOME]: TRANS-RXN2T-241 | diphosphate [cytosol] -> diphosphate [glyoxysome] | several | - | - | -
NADH-PEROXIDASE-RXN-L2R[CCO-MIT]: NADH-PEROXIDASE-RXN | hydrogen peroxide + NADH + H+ -> NAD+ + 2 H2O | mitochondrial lumen | 1.11.1.1 | NCU11286 | -
TRANS-RXN2T-218-L2R[CCO-MIT]: TRANS-RXN2T-218 | H2O [mitochondrial lumen] -> H2O [cytosol] | several | - | NCU08052 (can also be spontaneous) | -
TRANS-RXN2T-218-R2L[CCO-MIT]: TRANS-RXN2T-218 | H2O [cytosol] -> H2O [mitochondrial lumen] | several | - | NCU08052 (can also be spontaneous) | -
TRANS-RXN2T-244-L2R[CCO-EXTRACELLULAR]: TRANS-RXN2T-244 | nicotinamide [extracellular space] -> nicotinamide [cytosol] | several | - | - | -
TRANS-RXN2T-243-L2R[CCO-EXTRACELLULAR]: TRANS-RXN2T-243 | L-citrulline [extracellular space] -> L-citrulline [cytosol] | several | - | - | -
TRANS-RXN2T-243-L2R[CCO-MIT]: TRANS-RXN2T-243 | L-citrulline [mitochondrial lumen] -> L-citrulline [cytosol] | several | - | - | -
TRANS-RXN2T-245-L2R[CCO-EXTRACELLULAR]: TRANS-RXN2T-245 | nicotinate [extracellular space] -> nicotinate [cytosol] | several | - | - | -
TRANS-RXN2T-246-L2R[CCO-EXTRACELLULAR]: TRANS-RXN2T-246 | L-cystathionine [extracellular space] -> L-cystathionine [cytosol] | several | - | - | -
TRANS-RXN2T-248-L2R[CCO-EXTRACELLULAR]: TRANS-RXN2T-248 | anthranilate [extracellular space] -> anthranilate [cytosol] | several | - | - | -
TRANS-RXN2T-247-L2R[CCO-EXTRACELLULAR]: TRANS-RXN2T-247 | indole [extracellular space] -> indole [cytosol] | several | - | - | -
RXN0-2382-L2R: RXN0-2382 | indole + L-serine -> L-tryptophan + H2O | cytosol | 4.2.1.- | trp-3 [NCU08409] | -
TRANS-RXN2T-250-L2R[CCO-EXTRACELLULAR]: TRANS-RXN2T-250 | quinolinate [extracellular space] -> quinolinate [cytosol] | several | - | - | -
TRANS-RXN2T-251-L2R[CCO-EXTRACELLULAR]: TRANS-RXN2T-251 | riboflavin [extracellular space] -> riboflavin [cytosol] | several | - | - | -
TRANS-RXN2T-252-L2R[CCO-EXTRACELLULAR]: TRANS-RXN2T-252 | p-aminobenzoate [extracellular space] -> p-aminobenzoate [cytosol] | several | - | - | -
TRANS-RXN2T-253-L2R[CCO-EXTRACELLULAR]: TRANS-RXN2T-253 | kynurenine [extracellular space] -> kynurenine [cytosol] | several | - | - | -
TRANS-RXN2T-254-L2R[CCO-EXTRACELLULAR]: TRANS-RXN2T-254 | hypoxanthine [extracellular space] -> hypoxanthine [cytosol] | several | - | - | -
TRANS-RXN2T-256-L2R[CCO-EXTRACELLULAR]: TRANS-RXN2T-256 | N-dimethylethanolamine [extracellular space] -> N-dimethylethanolamine [cytosol] | several | - | - | -
RXN2T-75-L2R[CCO-EXTRACELLULAR]: RXN2T-75 | N-monomethylethanolamine [extracellular space] -> N-monomethylethanolamine [cytosol] | several | - | - | -
TRANS-RXN2T-257-L2R[CCO-EXTRACELLULAR]: TRANS-RXN2T-257 | 3-hydroxyanthranilate [extracellular space] -> 3-hydroxyanthranilate [cytosol] | several | - | - | -
TRANS-RXN2T-258-L2R[CCO-EXTRACELLULAR]: TRANS-RXN2T-258 | 3-hydroxy-L-kynurenine [extracellular space] -> 3-hydroxy-L-kynurenine [cytosol] | several | - | - | -
SecondaryMetaboliteComposition | 0.1 neurosporaxanthin + 2.12 ergosterol + 0.2 beta-carotene -> a secondary metabolite | cytosol | - | - | -
TRANS-RXN2T-242-L2R[CCO-GLYOXYSOME]: TRANS-RXN2T-242 | FADH2 [glyoxysome] -> FADH2 [cytosol] | several | - | - | -
TRANS-RXN2T-242-R2L[CCO-GLYOXYSOME]: TRANS-RXN2T-242 | FADH2 [cytosol] -> FADH2 [glyoxysome] | several | - | - | -
TRANS-RXN2T-220-L2R[CCO-GLYOXYSOME]: TRANS-RXN2T-220 | coenzyme A [glyoxysome] -> coenzyme A [cytosol] | several | - | NCU08326 | -
TRANS-RXN2T-32-R2L[CCO-GLYOXYSOME]: TRANS-RXN2T-32 | GTP [glyoxysome] -> GTP [cytosol] | several | - | NCU01911 | -
TRANS-RXN2T-32-L2R[CCO-GLYOXYSOME]: TRANS-RXN2T-32 | GTP [cytosol] -> GTP [glyoxysome] | several | - | NCU01911 | -
TRANS-RXN2T-32-R2L[CCO-MIT]: TRANS-RXN2T-32 | GTP [mitochondrial lumen] -> GTP [cytosol] | several | - | NCU01911 | -
TRANS-RXN2T-32-L2R[CCO-MIT]: TRANS-RXN2T-32 | GTP [cytosol] -> GTP [mitochondrial lumen] | several | - | NCU01911 | -
TRANS-RXN2T-33-L2R[CCO-MIT]: TRANS-RXN2T-33 | GDP [cytosol] -> GDP [mitochondrial lumen] | several | - | NCU01911 | -
TRANS-RXN2T-33-R2L[CCO-GLYOXYSOME]: TRANS-RXN2T-33 | GDP [glyoxysome] -> GDP [cytosol] | several | - | NCU01911 | -
TRANS-RXN2T-33-L2R[CCO-GLYOXYSOME]: TRANS-RXN2T-33 | GDP [cytosol] -> GDP [glyoxysome] | several | - | NCU01911 | -
TRANS-RXN0-277-L2R[CCO-EXTRACELLULAR]: TRANS-RXN0-277 | NADPH [cytosol] + NAD+ [cytosol] + H+ [extracellular space] -> NADP+ [cytosol] + NADH [cytosol] + H+ [cytosol] | several | 1.6.1.2 | NCU01140 | -
NADH-PEROXIDASE-RXN-L2R: NADH-PEROXIDASE-RXN | hydrogen peroxide + NADH + H+ -> NAD+ + 2 H2O | cytosol | 1.11.1.1 | NCU11286 | -
RXN2T-70-R2L[CCO-MIT]: RXN2T-70 | OH- + H+ -> H2O | mitochondrial lumen | - | none (spontaneous) | -
RXN2T-110-R2L: RXN2T-110 | NADH + 3-methylcrotonyl-CoA + H+ -> NAD+ + isovaleryl-CoA | cytosol | 1.3.99.10 | NCU02126 or NCU06543 | -
RXN2T-114-L2R: RXN2T-114 | NADH + 15-cis-phytoene + oxygen + H+ -> NAD+ + phytofluene + 2 H2O | cytosol | 1.14.99.- | al-1 [NCU00552] | -
RXN2T-113-L2R: RXN2T-113 | NADH + phytofluene + oxygen + H+ -> NAD+ + all-trans-zeta-carotene + 2 H2O | cytosol | 1.14.99.- | al-1 [NCU00552] | -
RXN2T-115-L2R: RXN2T-115 | NADH + all-trans-zeta-carotene + oxygen + H+ -> NAD+ + neurosporene + 2 H2O | cytosol | 1.14.99.30 | al-1 [NCU00552] | -
RXN2T-117-L2R: RXN2T-117 | NADH + neurosporene + oxygen + H+ -> NAD+ + all-trans-lycopene + 2 H2O | cytosol | 1.14.99.30 | al-1 [NCU00552] | -
RXN2T-116-L2R: RXN2T-116 | NADH + 15-cis-phytoene + oxygen -> NAD+ + 9,15,9'-tri-cis-zeta-carotene + 2 H2O + H+ | cytosol | 1.14.99.- | - | -
RXN2T-118-L2R: RXN2T-118 | NAD+ + ubiquinol-6 -> NADH + ubiquinone-6 + H+ | cytosol | - | - | -
RXN2T-120-L2R: RXN2T-120 | NAD+ + ubiquinol-8 -> NADH + ubiquinone-8 + H+ | cytosol | - | - | -
RXN2T-121-L2R: RXN2T-121 | NADH + 9'-cis-neurosporene + oxygen + H+ -> NAD+ + 7',9'-cis-lycopene + 2 H2O | cytosol | - | - | -
RXN2T-123-L2R: RXN2T-123 | NADH + 9,9'-di-cis-zeta-carotene + oxygen + H+ -> NAD+ + 7,9,9'-cis-neurosporene + 2 H2O | cytosol | - | - | -
RXN2T-122-L2R: RXN2T-122 | NADH + 7,9,9'-cis-neurosporene + oxygen + H+ -> NAD+ + prolycopene + 2 H2O | cytosol | - | - | -
RXN2T-146-L2R: RXN2T-146 | ATP + H2O -> 2'-deoxyguanosine-5'-diphosphate + phosphate + H+ | cytosol | 3.6.1.15 | NCU01612 or NCU05802 or NCU01441 or NCU03808 or NCU06318 or NCU02728 or NCU08928 or NCU01143 | -
DGDPKIN-RXN-L2R: DGDPKIN-RXN | 2'-deoxyguanosine-5'-diphosphate + ATP -> dGTP + ADP | cytosol | 2.7.4.6 | ndk-1 [NCU04202] | -
DNAComposition | 0.5 dCTP + 0.5 dGTP + 0.53 dATP + 0.53 dTTP -> a 2'-deoxyribonucleotide | cytosol | - | - | -
RXN2T-147-L2R: RXN2T-147 | dGTP + H2O -> ADP + phosphate + H+ | cytosol | 3.6.1.15 | NCU01612 or NCU05802 or NCU01441 or NCU03808 or NCU06318 or NCU02728 or NCU08928 or NCU01143 | -
RXN2T-148-L2R: RXN2T-148 | dGTP + H2O -> 2'-deoxyguanosine-5'-diphosphate + phosphate + H+ | cytosol | 3.6.1.15 | NCU01612 or NCU05802 or NCU01441 or NCU03808 or NCU06318 or NCU02728 or NCU08928 or NCU01143 | -
RXN2T-100-L2R: RXN2T-100 | 2'-deoxyguanosine-5'-diphosphate + an oxidized glutaredoxin + H2O -> GDP + a reduced glutaredoxin | cytosol | 1.17.4.- | - | -
RXN2T-159-L2R: RXN2T-159 | 2'-deoxyguanosine-5'-diphosphate + H2O -> adenosine 2'-monophosphate + phosphate + H+ | cytosol | 3.6.1.6 | NCU08027 | -
RXN2T-153-R2L: RXN2T-153 | adenosine 2'-monophosphate + phosphate + H+ -> ADP + H2O | cytosol | 3.6.1.6 | NCU08027 | -
RXN2T-159-R2L: RXN2T-159 | adenosine 2'-monophosphate + phosphate + H+ -> 2'-deoxyguanosine-5'-diphosphate + H2O | cytosol | 3.6.1.6 | NCU08027 | -
TRANS-RXN2T-299-L2R[CCO-GLYOXYSOME]: TRANS-RXN2T-299 | 2'-deoxyguanosine-5'-diphosphate [cytosol] -> 2'-deoxyguanosine-5'-diphosphate [glyoxysome] | several | - | NCU07578 | -
TRANS-RXN2T-299-R2L[CCO-GLYOXYSOME]: TRANS-RXN2T-299 | 2'-deoxyguanosine-5'-diphosphate [glyoxysome] -> 2'-deoxyguanosine-5'-diphosphate [cytosol] | several | - | NCU07578 | -
TRANS-RXN2T-299-L2R[CCO-MIT]: TRANS-RXN2T-299 | 2'-deoxyguanosine-5'-diphosphate [cytosol] -> 2'-deoxyguanosine-5'-diphosphate [mitochondrial lumen] | several | - | rgf3 [NCU02131] or rgf1 [NCU00668] or NCU07578 or NCU00316 or cdc24 [NCU06067] | -
TRANS-RXN2T-299-R2L[CCO-MIT]: TRANS-RXN2T-299 | 2'-deoxyguanosine-5'-diphosphate [mitochondrial lumen] -> 2'-deoxyguanosine-5'-diphosphate [cytosol] | several | - | rgf3 [NCU02131] or rgf1 [NCU00668] or NCU07578 or NCU00316 or cdc24 [NCU06067] | -
TRANS-RXN2T-305-L2R[CCO-GLYOXYSOME]: TRANS-RXN2T-305 | adenosine 2'-monophosphate [cytosol] -> adenosine 2'-monophosphate [glyoxysome] | several | - | NCU07578 | -
TRANS-RXN2T-305-R2L[CCO-GLYOXYSOME]: TRANS-RXN2T-305 | adenosine 2'-monophosphate [glyoxysome] -> adenosine 2'-monophosphate [cytosol] | several | - | NCU07578 | -
TRANS-RXN2T-305-L2R[CCO-MIT]: TRANS-RXN2T-305 | adenosine 2'-monophosphate [cytosol] -> adenosine 2'-monophosphate [mitochondrial lumen] | several | - | rgf3 [NCU02131] or rgf1 [NCU00668] or NCU07578 or NCU00316 or cdc24 [NCU06067] | -
TRANS-RXN2T-305-R2L[CCO-MIT]: TRANS-RXN2T-305 | adenosine 2'-monophosphate [mitochondrial lumen] -> adenosine 2'-monophosphate [cytosol] | several | - | rgf3 [NCU02131] or rgf1 [NCU00668] or NCU07578 or NCU00316 or cdc24 [NCU06067] | -
TRANS-RXN2T-291-L2R[CCO-GLYOXYSOME]: TRANS-RXN2T-291 | dGTP [cytosol] -> dGTP [glyoxysome] | several | - | NCU07578 | -
TRANS-RXN2T-291-R2L[CCO-GLYOXYSOME]: TRANS-RXN2T-291 | dGTP [glyoxysome] -> dGTP [cytosol] | several | - | NCU07578 | -
TRANS-RXN2T-291-L2R[CCO-MIT]: TRANS-RXN2T-291 | dGTP [cytosol] -> dGTP [mitochondrial lumen] | several | - | rgf3 [NCU02131] or rgf1 [NCU00668] or NCU07578 or NCU00316 or cdc24 [NCU06067] | -
TRANS-RXN2T-291-R2L[CCO-MIT]: TRANS-RXN2T-291 | dGTP [mitochondrial lumen] -> dGTP [cytosol] | several | - | rgf3 [NCU02131] or rgf1 [NCU00668] or NCU07578 or NCU00316 or cdc24 [NCU06067] | -
RXN2T-151-L2R: RXN2T-151 | GDP + H2O -> guanosine 2'-monophosphate + phosphate + H+ | cytosol | 3.6.1.6 | NCU08027 | -
RXN2T-151-R2L: RXN2T-151 | guanosine 2'-monophosphate + phosphate + H+ -> GDP + H2O | cytosol | 3.6.1.6 | NCU08027 | -
TRANS-RXN2T-306-L2R[CCO-GLYOXYSOME]: TRANS-RXN2T-306 | guanosine 2'-monophosphate [cytosol] -> guanosine 2'-monophosphate [glyoxysome] | several | - | NCU07578 | -
TRANS-RXN2T-306-R2L[CCO-GLYOXYSOME]: TRANS-RXN2T-306 | guanosine 2'-monophosphate [glyoxysome] -> guanosine 2'-monophosphate [cytosol] | several | - | NCU07578 | -
TRANS-RXN2T-306-L2R[CCO-MIT]: TRANS-RXN2T-306 | guanosine 2'-monophosphate [cytosol] -> guanosine 2'-monophosphate [mitochondrial lumen] | several | - | rgf3 [NCU02131] or rgf1 [NCU00668] or NCU07578 or NCU00316 or cdc24 [NCU06067] | -
TRANS-RXN2T-306-R2L[CCO-MIT]: TRANS-RXN2T-306 | guanosine 2'-monophosphate [mitochondrial lumen] -> guanosine 2'-monophosphate [cytosol] | several | - | rgf3 [NCU02131] or rgf1 [NCU00668] or NCU07578 or NCU00316 or cdc24 [NCU06067] | -
RXN2T-152-L2R: RXN2T-152 | ADP + H2O -> AMP + phosphate + H+ | cytosol | 3.6.1.6 | NCU08027 | -
RXN2T-153-L2R: RXN2T-153 | ADP + H2O -> adenosine 2'-monophosphate + phosphate + H+ | cytosol | 3.6.1.6 | NCU08027 | -
RXN2T-154-L2R: RXN2T-154 | UDP + H2O -> uridine-5'-phosphate + phosphate + H+ | cytosol | 3.6.1.6 | NCU08027 | -
RXN2T-154-R2L: RXN2T-154 | uridine-5'-phosphate + phosphate + H+ -> UDP + H2O | cytosol | 3.6.1.6 | NCU08027 | -
TRANS-RXN2T-281-L2R[CCO-GLYOXYSOME]: TRANS-RXN2T-281 | uridine-5'-phosphate [cytosol] -> uridine-5'-phosphate [glyoxysome] | several | - | NCU07578 | -
TRANS-RXN2T-281-R2L[CCO-GLYOXYSOME]: TRANS-RXN2T-281 | uridine-5'-phosphate [glyoxysome] -> uridine-5'-phosphate [cytosol] | several | - | NCU07578 | -
TRANS-RXN2T-281-L2R[CCO-MIT]: TRANS-RXN2T-281 | uridine-5'-phosphate [cytosol] -> uridine-5'-phosphate [mitochondrial lumen] | several | - | rgf3 [NCU02131] or rgf1 [NCU00668] or NCU07578 or NCU00316 or cdc24 [NCU06067] | -
TRANS-RXN2T-281-R2L[CCO-MIT]: TRANS-RXN2T-281 | uridine-5'-phosphate [mitochondrial lumen] -> uridine-5'-phosphate [cytosol] | several | - | rgf3 [NCU02131] or rgf1 [NCU00668] or NCU07578 or NCU00316 or cdc24 [NCU06067] | -
RXN2T-155-L2R: RXN2T-155 | UDP + H2O -> uridine 2'-monophosphate + phosphate + H+ | cytosol | 3.6.1.6 | NCU08027 | -
RXN2T-155-R2L: RXN2T-155 | uridine 2'-monophosphate + phosphate + H+ -> UDP + H2O | cytosol | 3.6.1.6 | NCU08027 | -
TRANS-RXN2T-303-L2R[CCO-GLYOXYSOME]: TRANS-RXN2T-303 | uridine 2'-monophosphate [cytosol] -> uridine 2'-monophosphate [glyoxysome] | several | - | NCU07578 | -
TRANS-RXN2T-303-R2L[CCO-GLYOXYSOME]: TRANS-RXN2T-303 | uridine 2'-monophosphate [glyoxysome] -> uridine 2'-monophosphate [cytosol] | several | - | NCU07578 | -
TRANS-RXN2T-303-L2R[CCO-MIT]: TRANS-RXN2T-303 | uridine 2'-monophosphate [cytosol] -> uridine 2'-monophosphate [mitochondrial lumen] | several | - | rgf3 [NCU02131] or rgf1 [NCU00668] or NCU07578 or NCU00316 or cdc24 [NCU06067] | -
TRANS-RXN2T-303-R2L[CCO-MIT]: TRANS-RXN2T-303 | uridine 2'-monophosphate [mitochondrial lumen] -> uridine 2'-monophosphate [cytosol] | several | - | rgf3 [NCU02131] or rgf1 [NCU00668] or NCU07578 or NCU00316 or cdc24 [NCU06067] | -
RXN2T-156-R2L: RXN2T-156 | CMP + phosphate + H+ -> CDP + H2O | cytosol | 3.6.1.6 | NCU08027 | -
RXN2T-156-L2R: RXN2T-156 | CDP + H2O -> CMP + phosphate + H+ | cytosol | 3.6.1.6 | NCU08027 | -
RXN2T-157-L2R: RXN2T-157 | CDP + H2O -> cytidine 2'-monophosphate + phosphate + H+ | cytosol | 3.6.1.6 | NCU08027 | -
RXN2T-157-R2L: RXN2T-157 | cytidine 2'-monophosphate + phosphate + H+ -> CDP + H2O | cytosol | 3.6.1.6 | NCU08027 | -
TRANS-RXN2T-288-L2R[CCO-GLYOXYSOME]: TRANS-RXN2T-288 | CDP [cytosol] -> CDP [glyoxysome] | several | - | NCU07578 | -
TRANS-RXN2T-288-R2L[CCO-GLYOXYSOME]: TRANS-RXN2T-288 | CDP [glyoxysome] -> CDP [cytosol] | several | - | NCU07578 | -
TRANS-RXN2T-288-L2R[CCO-MIT]: TRANS-RXN2T-288 | CDP [cytosol] -> CDP [mitochondrial lumen] | several | - | rgf3 [NCU02131] or rgf1 [NCU00668] or NCU07578 or NCU00316 or cdc24 [NCU06067] | -
TRANS-RXN2T-288-R2L[CCO-MIT]: TRANS-RXN2T-288 | CDP [mitochondrial lumen] -> CDP [cytosol] | several | - | rgf3 [NCU02131] or rgf1 [NCU00668] or NCU07578 or NCU00316 or cdc24 [NCU06067] | -
TRANS-RXN2T-304-L2R[CCO-GLYOXYSOME]: TRANS-RXN2T-304 | cytidine 2'-monophosphate [cytosol] -> cytidine 2'-monophosphate [glyoxysome] | several | - | NCU07578 | -
TRANS-RXN2T-304-R2L[CCO-GLYOXYSOME]: TRANS-RXN2T-304 | cytidine 2'-monophosphate [glyoxysome] -> cytidine 2'-monophosphate [cytosol] | several | - | NCU07578 | -
TRANS-RXN2T-304-L2R[CCO-MIT]: TRANS-RXN2T-304 | cytidine 2'-monophosphate [cytosol] -> cytidine 2'-monophosphate [mitochondrial lumen] | several | - | rgf3 [NCU02131] or rgf1 [NCU00668] or NCU07578 or NCU00316 or cdc24 [NCU06067] | -
TRANS-RXN2T-304-R2L[CCO-MIT]: TRANS-RXN2T-304 | cytidine 2'-monophosphate [mitochondrial lumen] -> cytidine 2'-monophosphate [cytosol] | several | - | rgf3 [NCU02131] or rgf1 [NCU00668] or NCU07578 or NCU00316 or cdc24 [NCU06067] | -
RXN2T-275-L2R: RXN2T-275 | NADPH + presqualene diphosphate + H+ -> diphosphate + NADP+ + squalene | cytosol | 2.5.1.21 | NCU06054 | -
RXN2T-112-L2R: RXN2T-112 | NADH + squalene + oxygen + H+ -> NAD+ + (S)-2,3-epoxysqualene + H2O | cytosol | 1.14.99.7 | NCU08280 | -
RXN2T-276-L2R: RXN2T-276 | NADH + presqualene diphosphate + H+ -> diphosphate + NAD+ + squalene | cytosol | 2.5.1.21 | NCU06054 | -
RXN2T-446-L2R: RXN2T-446 | NADPH + oxygen + H+ -> hydrogen peroxide + NADP+ | cytosol | 1.6.3.1 | nox-1 [NCU02110] | -
RXN2T-447-L2R: RXN2T-447 | NADH + oxygen + H+ -> hydrogen peroxide + NAD+ | cytosol | 1.6.3.1 | nox-1 [NCU02110] | -
RXN2T-458-L2R: RXN2T-458 | NADP+ + 3-aminopropanal + H2O -> NADPH + beta-alanine + 2 H+ | cytosol | 1.2.1.3 | NCU00378 or NCU03415 or NCU07053 | -
RXN2T-459-L2R: RXN2T-459 | NAD+ + 3-aminopropanal + H2O -> NADH + beta-alanine + 2 H+ | cytosol | 1.2.1.3 | NCU00378 or NCU03415 or NCU07053 | -
RXN2T-460-L2R: RXN2T-460 | NAD+ + palmitaldehyde + H2O -> NADH + palmitate + 2 H+ | cytosol | 1.2.1.3 | NCU00378 or NCU03415 or NCU07053 | -
RXN2T-462-L2R: RXN2T-462 | NAD+ + isobutanal + H2O -> NADH + 2-butanoate + 2 H+ | cytosol | 1.2.1.3 | NCU00378 or NCU03415 or NCU07053 | -
RXN2T-463-L2R: RXN2T-463 | isobutanal + NADP+ + H2O -> 2-butanoate + NADPH + 2 H+ | cytosol | 1.2.1.4 | NCU07442 | -
RXN2T-475-L2R: RXN2T-475 | NADPH + 4,4-dimethylzymosterol + oxygen + H+ -> NADP+ + 4alpha-hydroxymethyl-4beta-methyl-5alpha-cholesta-8,24-dien-3beta-ol + H2O | cytosol | 1.14.13.72 | NCU06402 | -
RXN2T-473-L2R: RXN2T-473 | NADPH + 4alpha-hydroxymethyl-4beta-methyl-5alpha-cholesta-8,24-dien-3beta-ol + oxygen + H+ -> NADP+ + 4alpha-formyl-4beta-methyl-5alpha-cholesta-8,24-dien-3beta-ol + 2 H2O | cytosol | 1.14.13.72 | NCU06402 | -
RXN2T-471-L2R: RXN2T-471 | NADPH + 4alpha-formyl-4beta-methyl-5alpha-cholesta-8,24-dien-3beta-ol + oxygen -> NADP+ + 4alpha-carboxy-4beta-methyl-5alpha-cholesta-8,24-dien-3beta-ol + H2O | cytosol | 1.14.13.72 | NCU06402 | -
RXN2T-483-L2R: RXN2T-483 | NADP+ + 4alpha-carboxy-4beta-methyl-5alpha-cholesta-8,24-dien-3beta-ol -> CO2 + NADPH + 3-keto-4-methylzymosterol | cytosol | 1.1.1.170 | NCU02693 | -
RXN66-314-L2R: RXN66-314 | 3-keto-4-methylzymosterol + NADPH + H+ -> 4-alpha-methylzymosterol + NADP+ | cytosol | 1.1.1.270 | NCU16562 or NCU16596 or NCU05991 | -
RXN2T-469-L2R: RXN2T-469 | NADPH + 4-alpha-methylzymosterol + oxygen + H+ -> NADP+ + 4alpha-hydroxymethyl-5alpha-cholesta-8,24-dien-3beta-ol + H2O | cytosol | 1.14.13.72 | NCU06402 | -
RXN2T-467-L2R: RXN2T-467 | NADPH + 4alpha-hydroxymethyl-5alpha-cholesta-8,24-dien-3beta-ol + oxygen + H+ -> NADP+ + 4alpha-formyl-5alpha-cholesta-8,24-dien-3beta-ol + 2 H2O | cytosol | 1.14.13.72 | NCU06402 | -
RXN2T-465-L2R: RXN2T-465 | NADPH + 4alpha-formyl-5alpha-cholesta-8,24-dien-3beta-ol + oxygen -> NADP+ + 4alpha-carboxy-5alpha-cholesta-8,24-dien-3beta-ol + H2O | cytosol | 1.14.13.72 | NCU06402 | -
RXN2T-481-L2R: RXN2T-481 | NADP+ + 4alpha-carboxy-5alpha-cholesta-8,24-dien-3beta-ol -> CO2 + NADPH + 5alpha-cholesta-8,24-dien-3-one | cytosol | 1.1.1.170 | NCU02693 | -
RXN2T-482-L2R: RXN2T-482 | NAD+ + 4alpha-carboxy-5alpha-cholesta-8,24-dien-3beta-ol -> CO2 + NADH + 5alpha-cholesta-8,24-dien-3-one | cytosol | 1.1.1.170 | NCU02693 | -
RXN2T-466-L2R: RXN2T-466 | NADH + 4alpha-formyl-5alpha-cholesta-8,24-dien-3beta-ol + oxygen -> NAD+ + 4alpha-carboxy-5alpha-cholesta-8,24-dien-3beta-ol + H2O | cytosol | 1.14.13.72 | NCU06402 | -
RXN2T-468-L2R: RXN2T-468 | NADH + 4alpha-hydroxymethyl-5alpha-cholesta-8,24-dien-3beta-ol + oxygen + H+ -> NAD+ + 4alpha-formyl-5alpha-cholesta-8,24-dien-3beta-ol + 2 H2O | cytosol | 1.14.13.72 | NCU06402 | -
RXN2T-470-L2R: RXN2T-470 | NADH + 4-alpha-methylzymosterol + oxygen + H+ -> NAD+ + 4alpha-hydroxymethyl-5alpha-cholesta-8,24-dien-3beta-ol + H2O | cytosol | 1.14.13.72 | NCU06402 | -
RXN2T-484-L2R: RXN2T-484 | NAD+ + 4alpha-carboxy-4beta-methyl-5alpha-cholesta-8,24-dien-3beta-ol -> CO2 + NADH + 3-keto-4-methylzymosterol | cytosol | 1.1.1.170 | NCU02693 | -
RXN2T-472-L2R: RXN2T-472 | NADH + 4alpha-formyl-4beta-methyl-5alpha-cholesta-8,24-dien-3beta-ol + oxygen -> NAD+ + 4alpha-carboxy-4beta-methyl-5alpha-cholesta-8,24-dien-3beta-ol + H2O | cytosol | 1.14.13.72 | NCU06402 | -
RXN2T-474-L2R: RXN2T-474 | NADH + 4alpha-hydroxymethyl-4beta-methyl-5alpha-cholesta-8,24-dien-3beta-ol + oxygen + H+ -> NAD+ + 4alpha-formyl-4beta-methyl-5alpha-cholesta-8,24-dien-3beta-ol + 2 H2O | cytosol | 1.14.13.72 | NCU06402 | -
RXN2T-476-L2R: RXN2T-476 | NADH + 4,4-dimethylzymosterol + oxygen + H+ -> NAD+ + 4alpha-hydroxymethyl-4beta-methyl-5alpha-cholesta-8,24-dien-3beta-ol + H2O | cytosol | 1.14.13.72 | NCU06402 | -
RXN2T-485-L2R: RXN2T-485 | NADP+ + S-hydroxymethylglutathione -> NADPH + S-formylglutathione + H+ | cytosol | 1.1.1.284 | NCU06652 | -
RXN2T-486-L2R: RXN2T-486 | NAD+ + S-hydroxymethylglutathione -> NADH + S-formylglutathione + H+ | cytosol | 1.1.1.284 | NCU06652 | -
RXN2T-487-R2L: RXN2T-487 | NADPH + 2,5-diamino-6-(5-phospho-D-ribosylamino)pyrimidin-4(3H)-one + H+ -> NADP+ + 2,5-diamino-6-(5-phospho-D-ribitylamino)pyrimidin-4(3H)-one | cytosol | 1.1.1.302 | NCU08313 | -
RXN2T-488-R2L: RXN2T-488 | NADH + 2,5-diamino-6-(5-phospho-D-ribosylamino)pyrimidin-4(3H)-one + H+ -> NAD+ + 2,5-diamino-6-(5-phospho-D-ribitylamino)pyrimidin-4(3H)-one | cytosol | 1.1.1.302 | NCU08313 | -
RXN2T-489-R2L: RXN2T-489 | NADPH + L-aspartate-semialdehyde + H+ -> NADP+ + L-homoserine | cytosol | 1.1.1.3 | NCU03935 | -
HOMOSERDEAM-RXN-L2R: HOMOSERDEAM-RXN | L-homoserine -> ammonia + 2-oxobutanoate + H+ | cytosol | 4.4.1.1 | cys-16 [NCU09230] | -
RXN2T-490-R2L: RXN2T-490 | NADH + L-aspartate-semialdehyde + H+ -> NAD+ + L-homoserine | cytosol | 1.1.1.3 | NCU03935 | -
RXN2T-498-L2R[CCO-MIT]: RXN2T-498 | ubiquinone-9 + (S)-dihydroorotate -> orotate + ubiquinol-9 | cytosol | 1.3.5.2 | NCU06532 | -
RXN2T-499-L2R[CCO-MIT]: RXN2T-499 | ubiquinone-8 + (S)-dihydroorotate -> orotate + ubiquinol-8 | cytosol | 1.3.5.2 | NCU06532 | -
RXN2T-500-L2R[CCO-MIT]: RXN2T-500 | ubiquinone-6 + (S)-dihydroorotate -> orotate + ubiquinol-6 | cytosol | 1.3.5.2 | NCU06532 | -
RXN2T-503-L2R: RXN2T-503 | ubiquinone-9 + FADH2 -> ubiquinol-9 + FAD + H+ | cytosol | - | - | -
RXN2T-504-L2R: RXN2T-504 | ubiquinone-8 + FADH2 -> ubiquinol-8 + FAD + H+ | cytosol | - | - | -
RXN2T-505-L2R: RXN2T-505 | ubiquinone-6 + FADH2 -> ubiquinol-6 + FAD + H+ | cytosol | - | - | -
TRANS-RXN2T-269-L2R[CCO-PM-FUNGI]: TRANS-RXN2T-269 | D-methionine [extracellular space] -> D-methionine [cytosol] | several | - | nap-1 [NCU03815] | -
TRANS-RXN2T-269-L2R[CCO-MIT]: TRANS-RXN2T-269 | D-methionine [cytosol] -> D-methionine [mitochondrial lumen] | several | - | nap-1 [NCU03815] | -
RXN2T-454-L2R[CCO-MIT]: RXN2T-454 | D-methionine + H2O + oxygen -> 2-oxo-4-methylthiobutanoate + hydrogen peroxide + ammonia + H+ | mitochondrial lumen | 1.4.3.3 | NCU06558 | -
TRANS-RXN2T-270-L2R[CCO-PM-FUNGI]: TRANS-RXN2T-270 | L-ornithine [extracellular space] + H+ [cytosol] -> L-ornithine [cytosol] + H+ [extracellular space] | several | - | nap-1 [NCU03815] | -
TRANS-RXN2T-193-R2L[CCO-MIT]: TRANS-RXN2T-193 | L-ornithine [cytosol] + H+ [mitochondrial lumen] -> L-ornithine [mitochondrial lumen] + H+ [cytosol] | several | - | NCU06231 or arg-13 [NCU02802] | -
TRANS-RXN2T-193-L2R[CCO-MIT]: TRANS-RXN2T-193 | L-ornithine [mitochondrial lumen] + H+ [cytosol] -> L-ornithine [cytosol] + H+ [mitochondrial lumen] | several | - | NCU06231 or arg-13 [NCU02802] | -
TRANS-RXN2T-270-L2R[CCO-VAC-MEM]: TRANS-RXN2T-270 | L-ornithine [cytosol] + H+ [vacuolar lumen] -> L-ornithine [vacuolar lumen] + H+ [cytosol] | several | - | NCU06231 | -
TRANS-RXN2T-270-R2L[CCO-VAC-MEM]: TRANS-RXN2T-270 | L-ornithine [vacuolar lumen] + H+ [cytosol] -> L-ornithine [cytosol] + H+ [vacuolar lumen] | several | - | NCU06231 | -
TRANS-RXN2T-271-L2R[CCO-PM-FUNGI]: TRANS-RXN2T-271 | L-homoserine [extracellular space] -> L-homoserine [cytosol] | several | - | nap-1 [NCU03815] | -
TRANS-RXN2T-272-L2R[CCO-PM-FUNGI]: TRANS-RXN2T-272 | L-homocysteine [extracellular space] -> L-homocysteine [cytosol] | several | - | nap-1 [NCU03815] | -
TRANS-RXN2T-280-L2R[CCO-GLYOXYSOME]: TRANS-RXN2T-280 | ATP [cytosol] -> ATP [glyoxysome] | several | - | NCU07578 | -
TRANS-RXN2T-280-L2R[CCO-MIT]: TRANS-RXN2T-280 | ATP [cytosol] -> ATP [mitochondrial lumen] | several | - | rgf3 [NCU02131] or rgf1 [NCU00668] or NCU07578 or NCU00316 or cdc24 [NCU06067] | -
TRANS-RXN2T-280-R2L[CCO-GLYOXYSOME]: TRANS-RXN2T-280 | ATP [glyoxysome] -> ATP [cytosol] | several | - | NCU07578 | -
TRANS-RXN2T-284-L2R[CCO-GLYOXYSOME]: TRANS-RXN2T-284 | CMP [cytosol] -> CMP [glyoxysome] | several | - | NCU07578 | -
TRANS-RXN2T-284-L2R[CCO-MIT]: TRANS-RXN2T-284 | CMP [cytosol] -> CMP [mitochondrial lumen] | several | - | rgf3 [NCU02131] or rgf1 [NCU00668] or NCU07578 or NCU00316 or cdc24 [NCU06067] | -
TRANS-RXN2T-284-R2L[CCO-GLYOXYSOME]: TRANS-RXN2T-284 | CMP [glyoxysome] -> CMP [cytosol] | several | - | NCU07578 | -
TRANS-RXN2T-284-R2L[CCO-MIT]: TRANS-RXN2T-284 | CMP [mitochondrial lumen] -> CMP [cytosol] | several | - | rgf3 [NCU02131] or rgf1 [NCU00668] or NCU07578 or NCU00316 or cdc24 [NCU06067] | -
TRANS-RXN2T-285-L2R[CCO-GLYOXYSOME]: TRANS-RXN2T-285 | AMP [cytosol] -> AMP [glyoxysome] | several | - | NCU07578 | -
TRANS-RXN2T-285-L2R[CCO-MIT]: TRANS-RXN2T-285 | AMP [cytosol] -> AMP [mitochondrial lumen] | several | - | rgf3 [NCU02131] or rgf1 [NCU00668] or NCU07578 or NCU00316 or cdc24 [NCU06067] | -
TRANS-RXN2T-285-R2L[CCO-GLYOXYSOME]: TRANS-RXN2T-285 | AMP [glyoxysome] -> AMP [cytosol] | several | - | NCU07578 | -
TRANS-RXN2T-285-R2L[CCO-MIT]: TRANS-RXN2T-285 | AMP [mitochondrial lumen] -> AMP [cytosol] | several | - | rgf3 [NCU02131] or rgf1 [NCU00668] or NCU07578 or NCU00316 or cdc24 [NCU06067] | -
TRANS-RXN2T-286-L2R[CCO-GLYOXYSOME]: TRANS-RXN2T-286 | ADP [cytosol] -> ADP [glyoxysome] | several | - | NCU07578 | -
TRANS-RXN2T-286-R2L[CCO-GLYOXYSOME]: TRANS-RXN2T-286 | ADP [glyoxysome] -> ADP [cytosol] | several | - | NCU07578 | -
TRANS-RXN2T-287-L2R[CCO-GLYOXYSOME]: TRANS-RXN2T-287 | UDP [cytosol] -> UDP [glyoxysome] | several | - | NCU07578 | -
TRANS-RXN2T-287-L2R[CCO-MIT]: TRANS-RXN2T-287 | UDP [cytosol] -> UDP [mitochondrial lumen] | several | - | rgf3 [NCU02131] or rgf1 [NCU00668] or NCU07578 or NCU00316 or cdc24 [NCU06067] | -
TRANS-RXN2T-287-R2L[CCO-GLYOXYSOME]: TRANS-RXN2T-287 | UDP [glyoxysome] -> UDP [cytosol] | several | - | NCU07578 | -
TRANS-RXN2T-287-R2L[CCO-MIT]: TRANS-RXN2T-287 | UDP [mitochondrial lumen] -> UDP [cytosol] | several | - | rgf3 [NCU02131] or rgf1 [NCU00668] or NCU07578 or NCU00316 or cdc24 [NCU06067] | -
TRANS-RXN2T-331-L2R[CCO-GLYOXYSOME]: TRANS-RXN2T-331 | phosphate [cytosol] -> phosphate [glyoxysome] | several | - | NCU01480 | -
TRANS-RXN2T-332-L2R[CCO-PM-FUNGI]: TRANS-RXN2T-332 | sulfite [extracellular space] -> sulfite [cytosol] | several | - | NCU01480 | -
TRANS-RXN2T-333-L2R[CCO-PM-FUNGI]: TRANS-RXN2T-333 | thiosulfate [extracellular space] -> thiosulfate [cytosol] | several | - | NCU01480 | -
TRANS-RXN2T-334-L2R[CCO-PM-FUNGI]: TRANS-RXN2T-334 | OH- [extracellular space] -> OH- [cytosol] | several | - | NCU01480 | -
RXN2T-70-R2L: RXN2T-70 | OH- + H+ -> H2O | cytosol | - | none (spontaneous) | -
TRANS-RXN2T-336-L2R[CCO-PM-FUNGI]: TRANS-RXN2T-336 | L-tryptophan [extracellular space] + H+ [extracellular space] -> L-tryptophan [cytosol] + H+ [cytosol] | several | - | mtr [NCU06619] or NCU05830 or NCU05776 or NCU05198 | -
TRANS-RXN2T-338-L2R[CCO-PM-FUNGI]: TRANS-RXN2T-338 | L-serine [extracellular space] + H+ [extracellular space] -> L-serine [cytosol] + H+ [cytosol] | several | - | mtr [NCU06619] or NCU05830 or NCU05776 or NCU05198 | -
TRANS-RXN2T-339-L2R[CCO-PM-FUNGI]: TRANS-RXN2T-339 | L-phenylalanine [extracellular space] + H+ [extracellular space] -> L-phenylalanine [cytosol] + H+ [cytosol] | several | - | mtr [NCU06619] or NCU05830 or NCU05776 or NCU05198 | -
TRANS-RXN2T-340-L2R[CCO-PM-FUNGI]: TRANS-RXN2T-340 | L-lysine [extracellular space] + H+ [extracellular space] -> L-lysine [cytosol] + H+ [cytosol] | several | - | mtr [NCU06619] or NCU05830 or NCU05776 or NCU05198 | -
TRANS-RXN2T-139-LYS/PROTON//LYS/PROTON.23.-L2R[CCO-VAC-MEM]: TRANS-RXN2T-139 | L-lysine [cytosol] + H+ [vacuolar lumen] -> L-lysine [vacuolar lumen] + H+ [cytosol] | several | - | NCU06231 | -
TRANS-RXN2T-343-L2R[CCO-PM-FUNGI]: TRANS-RXN2T-343 | L-cysteine [extracellular space] + H+ [extracellular space] -> L-cysteine [cytosol] + H+ [cytosol] | several | - | mtr [NCU06619] or NCU05830 or NCU05776 or NCU05198 | -
TRANS-RXN2T-344-L2R[CCO-PM-FUNGI]: TRANS-RXN2T-344 | 1-18:0-2-20:4-phosphatidate [extracellular space] + H+ [extracellular space] -> 1-18:0-2-20:4-phosphatidate [cytosol] + H+ [cytosol] | several | - | NCU04809 | -
TRANS-RXN2T-345-L2R[CCO-PM-FUNGI]: TRANS-RXN2T-345 | 1-arachadoylglycerol 3-phosphate [extracellular space] + H+ [extracellular space] -> 1-arachadoylglycerol 3-phosphate [cytosol] + H+ [cytosol] | several | - | NCU04809 | -
TRANS-RXN2T-92-MANNITOL//MANNITOL.19.-L2R[CCO-PM-FUNGI]: TRANS-RXN2T-92 | D-mannitol [extracellular space] -> D-mannitol [cytosol] | several | - | - | -
MANNITOL-2-DEHYDROGENASE-NADP+-RXN-L2R: MANNITOL-2-DEHYDROGENASE-NADP+-RXN | NADP+ + D-mannitol -> D-fructose + NADPH | cytosol | 1.1.1.138 | NCU02097 or NCU09041 | -
RXN2T-517-L2R[CCO-EXTRACELLULAR]: RXN2T-517 | melezitose + 2 H2O -> 2 beta-D-glucose + beta-D-fructofuranose | extracellular space | 3.2.1.21 | gh3-5 [NCU05577] | -
RXN2T-67-L2R[CCO-PM-FUNGI]: RXN2T-67 | beta-D-fructofuranose [extracellular space] -> beta-D-fructofuranose [cytosol] | several | - | - | -
TRANS-RXN2T-18-BETA-D-FRUCTOSE/PROTON//BETA-D-FRUCTOSE/PROTON.47.-L2R[CCO-PM-FUNGI]: TRANS-RXN2T-18 | beta-D-fructofuranose [extracellular space] + H+ [extracellular space] -> beta-D-fructofuranose [cytosol] + H+ [cytosol] | several | - | - | -
ALDOSE-1-EPIMERASE-RXN-R2L[CCO-EXTRACELLULAR]: ALDOSE-1-EPIMERASE-RXN | beta-D-glucose -> alpha-D-glucose | extracellular space | 5.1.3.3 | (NCU02786 and NCU02786) or (NCU08398 and NCU08398) or (NCU09705 and NCU09705) or (NCU08516 and NCU08516) | -
ALDOSE-1-EPIMERASE-RXN-L2R[CCO-EXTRACELLULAR]: ALDOSE-1-EPIMERASE-RXN | alpha-D-glucose -> beta-D-glucose | extracellular space | 5.1.3.3 | (NCU02786 and NCU02786) or (NCU08398 and NCU08398) or (NCU09705 and NCU09705) or (NCU08516 and NCU08516) | -
TRANS-RXN2T-18-ALPHA-GLUCOSE/PROTON//ALPHA-GLUCOSE/PROTON.43.-L2R[CCO-PM-FUNGI]: TRANS-RXN2T-18 | alpha-D-glucose [extracellular space] + H+ [extracellular space] -> alpha-D-glucose [cytosol] + H+ [cytosol] | several | - | - | -
RXN2T-518-L2R[CCO-EXTRACELLULAR]: RXN2T-518 | maltose + H2O -> 2 alpha-D-glucose | extracellular space | 3.2.1.20 | gla-2 [NCU02583] | -
TRANS-RXN2T-18-L-XYLULOSE/PROTON//L-XYLULOSE/PROTON.37.-L2R[CCO-PM-FUNGI]: TRANS-RXN2T-18 | L-xylulose [extracellular space] + H+ [extracellular space] -> L-xylulose [cytosol] + H+ [cytosol] | several | - | - | -
TRANS-RXN2T-18-CPD0-1110/PROTON//CPD0-1110/PROTON.35.-L2R[CCO-PM-FUNGI]: TRANS-RXN2T-18 | beta-D-ribopyranose [extracellular space] + H+ [extracellular space] -> beta-D-ribopyranose [cytosol] + H+ [cytosol] | several | - | - | -
TRANS-RXN2T-18-CPD0-1108/PROTON//CPD0-1108/PROTON.35.-L2R[CCO-PM-FUNGI]: TRANS-RXN2T-18 | beta-D-ribofuranose [extracellular space] + H+ [extracellular space] -> beta-D-ribofuranose [cytosol] + H+ [cytosol] | several | - | - | -
TRANS-RXN2T-18-CPD-10330/PROTON//CPD-10330/PROTON.35.-L2R[CCO-PM-FUNGI]: TRANS-RXN2T-18 | alpha-D-ribofuranose [extracellular space] + H+ [extracellular space] -> alpha-D-ribofuranose [cytosol] + H+ [cytosol] | several | - | - | -
TRANS-RXN2T-18-D-XYLULOSE/PROTON//D-XYLULOSE/PROTON.37.-L2R[CCO-PM-FUNGI]: TRANS-RXN2T-18 | D-xylulose [extracellular space] + H+ [extracellular space] -> D-xylulose [cytosol] + H+ [cytosol] | several | - | - | -
TRANS-RXN2T-18-BETA-L-ARABINOSE/PROTON//BETA-L-ARABINOSE/PROTON.49.-L2R[CCO-PM-FUNGI]: TRANS-RXN2T-18 | beta-L-arabinopyranose [extracellular space] + H+ [extracellular space] -> beta-L-arabinopyranose [cytosol] + H+ [cytosol] | several | - | - | -
TRANS-RXN2T-18-CPD-9569/PROTON//CPD-9569/PROTON.33.-L2R[CCO-PM-FUNGI]: TRANS-RXN2T-18 | L-sorbose [extracellular space] + H+ [extracellular space] -> L-sorbose [cytosol] + H+ [cytosol] | several | - | - | -
_1.1.1.289-RXN-R2L: 1.1.1.289-RXN | L-sorbose + NADPH + H+ -> D-sorbitol + NADP+ | cytosol | 1.1.1.289 | fox-2 [NCU08828] | -
_1.1.1.289-RXN-L2R: 1.1.1.289-RXN | D-sorbitol + NADP+ -> L-sorbose + NADPH + H+ | cytosol | 1.1.1.289 | fox-2 [NCU08828] | -
TRANS-RXN2T-18-CPD-12601/PROTON//CPD-12601/PROTON.35.-L2R[CCO-PM-FUNGI]: TRANS-RXN2T-18 | beta-D-mannose [extracellular space] + H+ [extracellular space] -> beta-D-mannose [cytosol] + H+ [cytosol] | several | - | - | -